Ascorbate and aldarate metabolism in Pantoea ananatis LMG 20103
Subsystem of KBase model GCF_000025405.2, a genome-scale metabolic model of Pantoea ananatis LMG 20103. It holds 5 reactions and 3 genes.
The model file names no subsystems; reactions are grouped by the subsystem or pathway that their identifiers have in BiGG, VMH, KEGG or MetaCyc, so a group may be only a fragment of its pathway.

1. galactarate hydro-lyase (5-dehydro-4-deoxy-D-glucarate-forming), EC 4.2.1.42
   D-Mucic acid -> H2O + 5-Dehydro-4-deoxy-D-glucarate  (cytosol)
   Genes: PANA_RS15675

2. 5-Dehydro-4-deoxy-D-glucarate tartronate-semialdehyde-lyase, EC 4.1.2.20
   5-Dehydro-4-deoxy-D-glucarate <-> Pyruvate + Tartronate semialdehyde  (cytosol)
   Genes: PANA_RS15655

3. rxn02346, EC 4.1.2.20
   Pyruvate + Tartronate semialdehyde <-> 2-Dehydro-3-deoxy-D-glucarate  (cytosol)
   Genes: PANA_RS15655

4. D-glucarate hydro-lyase, EC 4.2.1.40
   D-Glucarate -> H2O + 2-Dehydro-3-deoxy-D-glucarate  (cytosol)
   Genes: PANA_RS15660

5. D-Glucarate hydro-lyase, EC 4.2.1.40
   D-Glucarate -> H2O + 5-Dehydro-4-deoxy-D-glucarate  (cytosol)
   Genes: PANA_RS15660

Genes: PANA_RS15675, PANA_RS15660, PANA_RS15655